Fatty acid oxidation in Pseudomonas aeruginosa C3719
Subsystem of AGORA2 Pseudomonas aeruginosa C3719, a genome-scale metabolic model of Pseudomonas aeruginosa C3719, version 2.01. It holds 32 reactions and 43 genes.
Reactions are grouped by the subsystem they have in other AGORA2 strains.

1. acetyl-CoA C-acyltransferase (butanoyl-CoA) (r) (ACACT2r), EC 2.3.1.16
   Acetyl-CoA + Butanoyl-CoA <-> 3-Oxohexanoyl-CoA + CoA  (cytoplasm)
   Genes: PACG_RS14500 or PACG_RS23515 or WP_003113978.1 or PACG_RS13190 or PACG_RS32225 or PACG_RS19190 or PACG_RS21335 or PACG_RS18845 or WP_003102247.1 or WP_004345417.1 or PACG_RS21885 or PACG_RS18845 or PACG_RS21335 or WP_003102299.1 or PACG_RS23515 or PACG_RS36820 or WP_003087747.1 or PACG_RS32225 or WP_003100416.1 or PACG_RS19190 or PACG_RS13190 or WP_003118077.1
   MetaNetX MNXR343

2. acetyl-CoA C-acyltransferase (hexanoyl-CoA) (r) (ACACT3r), EC 2.3.1.16
   Acetyl-CoA + Hexanoyl-CoA (n-C6:0CoA) <-> 3-Oxooctanoyl-CoA + CoA  (cytoplasm)
   Genes: PACG_RS21335 or PACG_RS18845 or PACG_RS14500 or PACG_RS23515 or WP_003113978.1 or PACG_RS13190 or PACG_RS32225 or PACG_RS19190
   MetaNetX MNXR344

3. acetyl-CoA C-acyltransferase (octanoyl-CoA) (r) (ACACT4r), EC 2.3.1.16
   Acetyl-CoA + Octanoyl-CoA (n-C8:0CoA) <-> 3-Oxodecanoyl-CoA + CoA  (cytoplasm)
   Genes: PACG_RS14500 or PACG_RS23515 or WP_003113978.1 or PACG_RS13190 or PACG_RS32225 or PACG_RS19190 or PACG_RS21335 or PACG_RS18845
   MetaNetX MNXR345

4. acetyl-CoA C-acyltransferase (decanoyl-CoA) (r) (ACACT5r), EC 2.3.1.16
   Acetyl-CoA + Decanoyl-CoA (n-C10:0CoA) <-> 3-Oxododecanoyl-CoA + CoA  (cytoplasm)
   Genes: PACG_RS32225 or PACG_RS19190 or PACG_RS13190 or WP_003113978.1 or PACG_RS23515 or PACG_RS14500 or PACG_RS18845 or PACG_RS21335
   MetaNetX MNXR346

5. acetyl-CoA C-acyltransferase (dodecanoyl-CoA) (r) (ACACT6r), EC 2.3.1.16
   Acetyl-CoA + Dodecanoyl-CoA (n-C12:0CoA) <-> 3-Oxotetradecanoyl-CoA + CoA  (cytoplasm)
   Genes: PACG_RS14500 or WP_003113978.1 or PACG_RS23515 or PACG_RS13190 or PACG_RS19190 or PACG_RS32225 or PACG_RS21335 or PACG_RS18845
   MetaNetX MNXR347

6. acetyl-CoA C-acyltransferase (tetradecanoyl-CoA) (r) (ACACT7r), EC 2.3.1.16
   Acetyl-CoA + Tetradecanoyl-CoA (n-C14:0CoA) <-> 3-oxopalmitoyl-CoA(4-) + CoA  (cytoplasm)
   Genes: PACG_RS21335 or PACG_RS18845 or PACG_RS14500 or PACG_RS23515 or WP_003113978.1 or PACG_RS13190 or PACG_RS32225 or PACG_RS19190
   MetaNetX MNXR348

7. Acetyl Coenzyme A Carboxylase (ACCOAC), EC 6.4.1.2
   Acetyl-CoA + ATP + Bicarbonate -> ADP + H+ + Malonyl-CoA + phosphate  (cytoplasm)
   Genes: PACG_RS25975 or PACG_RS15060 or PACG_RS25980
   Rhea 11311; KEGG R00742; MetaNetX MNXR95219

8. Malonyl Coenzyme A-Acp Transacylase (MCOATA), EC 2.3.1.85
   acyl carrier protein + Malonyl-CoA <-> CoA + Malonyl-[acyl-carrier protein]  (cytoplasm)
   Genes: PACG_RS27365
   MetaNetX MNXR35619

9. Acylcoa Hydrolase, Cis, Cis-11, 14-Eicosadienoyl Coenzyme A (CE4843HYDc)
   cis,cis-11,14-eicosadienoyl-CoA + H2O -> CoA + Cis,Cis-11,14-Eicosadienoic Acid + H+  (cytoplasm)
   Genes: PACG_RS22080 or WP_004345459.1

10. Carnitine:NAD+ 3-oxidoreductase (CRNTNOR)
   L-Carnitine + NAD+ <-> 3-Dehydrocarnitine + H+ + NADH  (cytoplasm)
   Genes: PACG_RS29330

11. (13Z,16Z)-Docosadi-13,16-enoyl-CoA hydrolase (DCOAH)
   (13Z,16Z)-Docosadi-13,16-enoyl-CoA + H2O <-> CoA + 13,16-Docosadienoic acid + 2 H+  (cytoplasm)
   Genes: PACG_RS22080 or WP_004345459.1

12. fatty-acyl-ACP hydrolase (FA80ACPHi), EC 3.1.2.21
   H2O + Octanoyl-ACP (n-C8:0ACP) -> acyl carrier protein + H+ + octanoate (n-C8:0)  (cytoplasm)
   Genes: PACG_RS22080 or WP_004345459.1
   MetaNetX MNXR82687

13. Acetyl Coenzyme A Acp Transacylase (ACOATA), EC 2.3.1.38
   acyl carrier protein + Acetyl-CoA <-> Acetyl-ACP + CoA  (cytoplasm)
   Genes: (unknown gene and (PACG_RS20515 or PACG_RS20730)) or WP_024082598.1
   MetaNetX MNXR35617

14. fatty-acyl-ACP hydrolase (FAACPH)
   Decanoyl-ACP (n-C10:0ACP) + H2O <-> acyl carrier protein + caprate + H+  (cytoplasm)
   Genes: PACG_RS22080 or WP_004345459.1

15. fatty-acid-CoA thioesterase (hexadecanoate) (FACOAE160), EC 3.1.2.2, 3.1.2.22
   H2O + Palmitoyl-CoA (n-C16:0CoA) -> CoA + H+ + Hexadecanoate (n-C16:0)  (cytoplasm)
   Genes: WP_003117175.1
   Rhea 16648; KEGG R01274; MetaNetX MNXR99131

16. fatty-acid-CoA thioesterase (octadecanoate) (FACOAE180), EC 3.1.2.2
   H2O + Stearoyl-CoA (n-C18:0CoA) -> CoA + H+ + octadecanoate (n-C18:0)  (cytoplasm)
   Genes: WP_003117175.1
   Rhea 30142; KEGG R08174; MetaNetX MNXR99133

17. fatty-acid-CoA thioesterase (octadecenoate) (FACOAE181)
   H2O + Octadecenoyl-CoA (n-C18:1CoA) -> CoA + H+ + octadecenoate (n-C18:1)  (cytoplasm)
   Genes: WP_003117175.1
   MetaNetX MNXR99134

18. (R)-10-Hydroxystearate 10-hydro-lyase (HSHL)
   (R)-10-Hydroxystearate <-> H2O + octadecenoate (n-C18:1)  (cytoplasm)
   Genes: PACG_RS18610 or WP_003090995.1

19. (3S)-3-Hydroxyacyl-CoA:NAD+ oxidoreductase (HACLCOAOR)
   (S)-3-Hydroxyacyl-CoA + NAD+ <-> 3-Oxoacyl-CoA + H+ + NADH  (cytoplasm)
   Genes: WP_003120637.1 or WP_003161199.1 or WP_004345420.1 or PACG_RS29330 or PACG_RS16890 or WP_003100703.1 or PACG_RS12660 or PACG_RS19195 or WP_003120429.1 or PACG_RS13195 or PACG_RS30280

20. (S)-3-Hydroxybutanoyl-CoA:NADP+ oxidoreductase (HBCOAOR)
   3-Hydroxybutanoyl-CoA + NADP+ <-> Acetoacetyl-CoA + 2 H+ + NADPH  (cytoplasm)
   Genes: WP_003117176.1 or PACG_RS29330 or PACG_RS12660

21. Palmitoyl Coenzyme A Hydrolase (HMR_0350), EC 3.1.2.2
   H2O + alpha-Linolenoyl-CoA -> CoA + H+ + alpha-linolenate  (cytoplasm)
   Genes: WP_003117175.1

22. Palmitoyl Coenzyme A Hydrolase (HMR_0362), EC 3.1.2.2
   H2O + timnodonyl coenzyme A -> CoA + H+ + timnodonic acid C20:5, n-3  (cytoplasm)
   Genes: WP_003117175.1

23. Palmitoyl Coenzyme A Hydrolase (HMR_0366), EC 3.1.2.2
   clupanodonyl CoA + H2O -> clupanodonic acid + CoA + H+  (cytoplasm)
   Genes: PACG_RS22080 or WP_004345459.1

24. Palmitoyl Coenzyme A Hydrolase (HMR_0378), EC 3.1.2.2
   cervonyl coenzyme A + H2O -> CoA + cervonic acid, C22:6 n-3 + H+  (cytoplasm)
   Genes: WP_003117175.1

25. Palmitoyl Coenzyme A Hydrolase (HMR_0382), EC 3.1.2.2
   11Z,14Z,17Z-Eicosatrienoyl Coenzyme A + H2O -> 11,14,17-Eicosatrienoic acid + CoA + H+  (cytoplasm)
   Genes: WP_004345459.1 or PACG_RS22080

26. Palmitoyl Coenzyme A Hydrolase (HMR_0398), EC 3.1.2.2
   H2O + linoleic coenzyme A -> CoA + H+ + linoleate  (cytoplasm)
   Genes: WP_003117175.1

27. Palmitoyl Coenzyme A Hydrolase (HMR_0402), EC 3.1.2.2
   H2O + gamma-linolenoyl-CoA(4-) -> CoA + H+ + gamma-linolenate  (cytoplasm)
   Genes: WP_003117175.1

28. Palmitoyl Coenzyme A Hydrolase (HMR_0406), EC 3.1.2.2
   dihomo-gamma-linolenyl coenzyme A + H2O -> CoA + dihomo-gamma-linolenic acid (n-6) + H+  (cytoplasm)
   Genes: WP_003117175.1

29. Palmitoyl Coenzyme A Hydrolase (HMR_0410), EC 3.1.2.2
   arachidonoyl-CoA(4-) + H2O -> arachidonate + CoA + H+  (cytoplasm)
   Genes: WP_003117175.1

30. Palmitoyl Coenzyme A Hydrolase (HMR_0414), EC 3.1.2.2
   adrenyl coenzyme A + H2O -> adrenic acid + CoA + H+  (cytoplasm)
   Genes: PACG_RS22080 or WP_004345459.1

31. Palmitoyl-CoA:retinol O-acyltransferase (PCOAAT)
   O2 + Palmitoyl-CoA (n-C16:0CoA) + All-trans-Retinol -> Retinyl Palmitate + CoA + H2O  (cytoplasm)
   Genes: PACG_RS35880 or WP_003114221.1

32. (5-Glutamyl)-Peptide:Amino-Acid 5-Glutamyltransferase Arachidonic Acid Metabolism (r0641), EC 3.4.19.14
   H2O + leukotriene C4(2-) <-> L-glutamate + Leukotriene D4  (cytoplasm)
   Genes: WP_003104844.1
   MetaNetX MNXR100134